filtered-Reactions.tbl (DriesClose/Validation-PaRMMoSaHN): nicotine biosynthesis
Organism: an organism or community that the file does not name
5 reactions and 3 genes.

1. L-Aspartic acid:oxygen oxidoreductase (deaminating), EC 1.4.3.16
   H2O + O2 + L-Aspartate → H2O2 + NH3 + Oxaloacetate  (cytosol)
   Genes: HFBJIN_04425 or HFBJIN_04430

2. L-aspartate:oxygen oxidoreductase, EC 1.4.3.16
   O2 + L-Aspartate → H+ + H2O2 + Iminoaspartate  (cytosol)
   Genes: HFBJIN_04425 or HFBJIN_04430

3. glycerone phosphate:iminosuccinate alkyltransferase (cyclizing), EC 2.5.1.72
   Iminoaspartate + Glycerone-phosphate → 2 H2O + Phosphate + Quinolinate  (cytosol)
   Genes: HFBJIN_04420

4. Nicotinate-nucleotide:pyrophosphate phosphoribosyltransferase (carboxylating), EC 2.4.2.19
   H+ + PRPP + Quinolinate → PPi + CO2 + Nicotinate ribonucleotide  (cytosol)
   Genes: HFBJIN_04425 or HFBJIN_04430

5. L-aspartate : fumarate oxidoreductase (deaminating), EC 1.4.3.16
   L-Aspartate + Fumarate → H+ + Iminoaspartate + Succinate  (cytosol)
   Genes: HFBJIN_04425 or HFBJIN_04430

Genes: HFBJIN_04425, HFBJIN_04430, HFBJIN_04420